SO4ASSIM-PWY2 in an organism or community that the file does not name
Subsystem of GCA_000011065.1 (dienerlab/2026_strain_course), a genome-scale metabolic model of an organism or community that the file does not name. It holds 4 reactions and 3 genes.

- ATP + Sulfate <-> PPi + APS in the cytosol. ATP:sulfate adenylyltransferase (EC 2.7.7.4), encoded by AE015928_1_422 and AE015928_1_423. KEGG R00529; MetaNetX MNXR104240.
- ATP + APS -> H+ + ADP + 3-phosphoadenylylsulfate in the cytosol. ATP:adenylylsulfate 3'-phosphotransferase (EC 2.7.1.25), encoded by AE015928_1_421. KEGG R00509; MetaNetX MNXR95159.
- ATP + Selenate -> H+ + PPi + Adenylylselenate in the cytosol. ATP:selenate adenylyltransferase (EC 2.7.7.4), encoded by AE015928_1_422 and AE015928_1_423. KEGG R04929; MetaNetX MNXR109227.
- ATP + Adenylylselenate -> H+ + ADP + 3'-Phosphoadenylylselenate in the cytosol. ATP:adenylylsulfate 3'-phosphotransferase (EC 2.7.1.25), encoded by AE015928_1_421. KEGG R04928; MetaNetX MNXR109226.

Genes: AE015928_1_421, AE015928_1_422, AE015928_1_423